One subsystem of SRR9275175.asm1 (Gibbons-Lab/2021_microbiome_course_data), a genome-scale metabolic model of an organism or community that the file does not name: 29 reactions and 49 genes.
The model file names no subsystems; reactions are grouped by the subsystem or pathway that their identifiers have in BiGG, VMH, KEGG or MetaCyc, so a group may be only a fragment of its pathway.

1. Alcohol dehydrogenase (ethanol, NADP), EC 1.1.1.1, 1.1.1.184, 1.1.1.2, 1.1.1.21, 1.1.1.71
   Ethanol + Nicotinamide adenine dinucleotide phosphate <=> Acetaldehyde + H+ + Nicotinamide adenine dinucleotide phosphate - reduced  (cytosol)
   Genes: k141_59_129 or k141_98_61

2. Enolase, EC 4.2.1.11
   D-Glycerate 2-phosphate <=> H2O + Phosphoenolpyruvate  (cytosol)
   Genes: k141_106_26 or k141_145_134

3. Pyruvate kinase, EC 2.7.1.40
   ADP + H+ + Phosphoenolpyruvate => ATP + Pyruvate  (cytosol)
   Genes: k141_150_62 or k141_99_106

4. L-lactate dehydrogenase, EC 1.1.1.27
   L-Lactate + Nicotinamide adenine dinucleotide <=> H+ + Nicotinamide adenine dinucleotide - reduced + Pyruvate  (cytosol)
   Genes: k141_156_28

5. Pyruvate dehydrogenase, EC 1.2.1.51, 1.2.4.1, 1.8.1.4, 2.3.1.12
   Coenzyme A + Nicotinamide adenine dinucleotide + Pyruvate => Acetyl-CoA + CO2 + Nicotinamide adenine dinucleotide - reduced  (cytosol)
   Genes: k141_109_30 or k141_81_13

6. Pyruvate-ferredoxin oxidoreductase, EC 1.2.7.1, 1.2.7.11
   Coenzyme A + 2 Oxidized ferredoxin + Pyruvate => Acetyl-CoA + CO2 + 2 Reduced ferredoxin + H+  (cytosol)
   Genes: k141_41_162 or (k141_145_30 and k141_145_32 and k141_145_33 and k141_41_162)

7. Glucose-1-phosphatase, EC 3.1.3.10
   D-Glucose 1-phosphate + H2O => D-Glucose + Phosphate  (cytosol)
   Genes: k141_150_157 or k141_31_86

8. Aldose 1-epimerase (glucose)
   D-Glucose (glc__bD_c) <=> D-Glucose (glc__D_c)  (cytosol)
   Genes: k141_145_16 or k141_17_20

9. GalMr_2
   Alpha D-glucose <=> D-Glucose  (cytosol)
   Genes: k141_70_12

10. Hexokinase (D-glucose:ATP), EC 2.7.1.1, 2.7.1.2
   ATP + D-Glucose => ADP + D-Glucose 6-phosphate + H+  (cytosol)
   Genes: k141_122_187 or k141_31_145 or k141_47_10

11. Glucose-6-phosphate isomerase, EC 5.3.1.9
   D-Glucose 6-phosphate <=> D-Fructose 6-phosphate  (cytosol)
   Genes: k141_125_50

12. Fructose 6-phosphate aldolase, EC 4.1.2
   D-Fructose 6-phosphate <=> Dihydroxyacetone + Glyceraldehyde 3-phosphate  (cytosol)
   Genes: k141_41_99

13. Fructose-bisphosphate aldolase, EC 4.1.2.13
   D-Fructose 1,6-bisphosphate <=> Dihydroxyacetone phosphate + Glyceraldehyde 3-phosphate  (cytosol)
   Genes: k141_145_120 or k141_32_2

14. Triose-phosphate isomerase, EC 5.3.1.1
   Dihydroxyacetone phosphate <=> Glyceraldehyde 3-phosphate  (cytosol)
   Genes: k141_156_58 or k141_41_113

15. Glyceraldehyde-3-phosphate dehydrogenase, EC 1.2.1.12, 1.2.1.59
   Glyceraldehyde 3-phosphate + Nicotinamide adenine dinucleotide + Phosphate <=> 3-Phospho-D-glyceroyl phosphate + H+ + Nicotinamide adenine dinucleotide - reduced  (cytosol)
   Genes: k141_163_12

16. Phosphoglycerate kinase, EC 2.7.2.3
   3-Phospho-D-glycerate + ATP <=> 3-Phospho-D-glyceroyl phosphate + ADP  (cytosol)
   Genes: k141_41_113

17. Glucose 6 phosphate isomerase, EC 5.3.1.9
   Beta D glucose 6 phosphate <=> D-Fructose 6-phosphate  (cytosol)
   Genes: k141_125_50

18. Phosphofructokinase, EC 2.7.1.11
   ATP + D-Fructose 6-phosphate => ADP + D-Fructose 1,6-bisphosphate + H+  (cytosol)
   Genes: k141_125_79 or k141_145_47 or k141_32_6 or k141_99_108 or (k141_125_79 and k141_32_6)

19. Fructose-bisphosphatase, EC 3.1.3.11
   D-Fructose 1,6-bisphosphate + H2O => D-Fructose 6-phosphate + Phosphate  (cytosol)
   Genes: k141_122_116 or k141_145_8 or k141_150_119 or k141_31_86

20. Glucose-6-phosphateisomerase,glycosome
   Alpha-D-glucose 6 phosphate <=> D-Fructose 6-phosphate  (cytosol)
   Genes: k141_125_50

21. Glucose-1-phosphatase, EC 3.1.3.10
   D-Glucose 1-phosphate + H2O => D-Glucose + Phosphate  (periplasm)
   Genes: k141_156_78

22. Glycine-cleavage complex, EC 1.8.1.4
   Dihydrolipolprotein H2S2X + Nicotinamide adenine dinucleotide => H+ + Lipoylprotein S2X + Nicotinamide adenine dinucleotide - reduced  (cytosol)
   Genes: k141_109_30 or k141_81_13 or (k141_109_30 and k141_122_59 and k141_150_147)

23. Glucose-1-phosphate adenylyltransferase, EC 2.7.7.27
   ATP + D-Glucose 1-phosphate + H+ => ADPglucose + Diphosphate  (cytosol)
   Genes: k141_122_36

24. Glucokinase/hexokinase (glc-A)
   ATP + Alpha D-glucose => ADP + Alpha-D-glucose 6 phosphate + H+  (cytosol)
   Genes: k141_122_187 or k141_31_145

25. Phosphoglucomutase, EC 5.4.2.2, 5.4.2.5
   D-Glucose 1-phosphate <=> Alpha-D-glucose 6 phosphate  (cytosol)
   Genes: k141_137_45

26. Phosphoenolpyruvate carboxykinase (GTP), EC 4.1.1.32
   GTP + Oxaloacetate => CO2 + GDP + Phosphoenolpyruvate  (cytosol)
   Genes: k141_150_77

27. Phosphoglycerate mutase, EC 5.4.2.1, 5.4.2.11, 5.4.2.12
   D-Glycerate 2-phosphate <=> 3-Phospho-D-glycerate  (cytosol)
   Genes: k141_20_153 or k141_32_3 or k141_34_194 or k141_88_278 or (k141_32_3 and k141_88_278)

28. 1,4-alpha-glucan branching enzyme (glycogen -> bglycogen), EC 2.4.1.18
   Glycogen C6H10O5 => Branching glycogen  (cytosol)
   Genes: k141_41_101 or k141_59_6 or k141_98_17

29. Glycogen debranching enzyme (bglycogen -> glycogen), EC 2.4.1.18
   Branching glycogen => Glycogen C6H10O5  (cytosol)
   Genes: k141_41_101 or k141_41_123

Subsystem: Glycolysis / Gluconeogenesis